One subsystem of Path2Models BMID000000142554, a genome-scale metabolic model of Chroococcidiopsis thermalis PCC 7203: 4 reactions and 4 genes.
The model assigns no subsystems; reactions are grouped by the KEGG pathway of their KEGG reaction, so a group may be only a fragment of its pathway. Arrows are two-way because the pipeline did not curate directions.

1. L-Phenylalanine:2-oxoglutarate aminotransferase, EC 2.6.1.1, 2.6.1.24, 2.6.1.42, 2.6.1.5, 2.6.1.57, 2.6.1.58, 2.6.1.60, 2.6.1.7, 2.6.1.9
   2-oxoglutarate + L-phenylalanine <-> keto-phenylpyruvate + L-glutamate  (intracellular)
   Genes: Chro_2020 or Chro_4062 or Chro_5233
   KEGG R00694

2. L-phenylalanine:pyruvate aminotransferase, EC 2.6.1.58
   pyruvate + L-phenylalanine <-> keto-phenylpyruvate + L-alanine zwitterion  (intracellular)
   Genes: Chro_2020 or Chro_4062 or Chro_5233
   KEGG R00692

3. primary-amine oxidase, EC 1.4.3.21, 1.4.3.6
   H(+) + NH4(+) + 1-methylpyrrolinium + hydrogen peroxide <-> H(+) + N-methylputrescinium(2+) + dioxygen  (intracellular)
   Genes: Chro_3560
   KEGG R04027

4. primary-amine oxidase, EC 1.4.3.21
   H(+) + H2O + dioxygen + cadaverine <-> H(+) + NH4(+) + hydrogen peroxide + 5-aminopentanal  (intracellular)
   Genes: Chro_3560
   KEGG R06740

Genes: Chro_2020, Chro_4062, Chro_5233, Chro_3560

Subsystem: Tropane, piperidine and pyridine alkaloid biosynthesis